# De Novo Triacylglycerol Biosynthesis TG(18:2(9Z,12Z)/20:2(11Z,14Z)/22:2(13Z,16Z)) (SMP0033254, PW034156)

Organism: Homo sapiens
Category: Metabolic

## Description
A triglyceride (TG, triacylglycerol, TAG, or triacylglyceride) is an ester derived from glycerol and three fatty acids. Triglycerides are the main constituents of body fat in humans and other animals, as well as vegetable fat. They are also present in the blood to enable the bidirectional transference of adipose fat and blood glucose from the liver, and are a major component of human skin oils. (Wikipedia) De novo biosynthesis of triglycerides is also known as the phosphatidic acid pathway, and it is mainly associated with the liver and adipose tissue. All membrane-localized enzymes are coloured dark green in the image. First, dihydroxyacetone phosphate (or glycerone phosphate) from glycolysis is used by the cytosolic enzyme glycerol-3-phosphate dehydrogenase [NAD(+)] to synthesize sn-glycerol 3-phosphate. Second, the mitochondrial outer membrane enzyme glycerol-3-phosphate acyltransferase esterifies an acyl-group to the sn-1 position of sn-glycerol 3-phosphate to form 1-acyl-sn-glycerol 3-phosphate (lysophosphatidic acid or LPA). The next three steps are localized to the endoplasmic reticulum membrane. The enzyme 1-acyl-sn-glycerol-3-phosphate acyltransferase converts LPA into phosphatidic acid (1,2-diacyl-sn-glycerol 3-phosphate) by esterifying an acyl-group to the sn-2 position of the glycerol backbone. Next, magnesium-dependent phosphatidate phosphatase catalyzes the conversion of phosphatidic acid into diacylglycerol. Last, the enzyme diacylglycerol O-acyltransferase synthesizes triacylglycerol from diacylglycerol and a fatty acyl-CoA.

## Steps
1. NADH + Dihydroxyacetone phosphate + Hydrogen Ion => NAD + Glycerol 3-phosphate; catalyst: Glycerol-3-phosphate dehydrogenase [NAD(+)], cytoplasmic (GPD1)
2. Linoleoyl-CoA + Glycerol 3-phosphate => Coenzyme A + LPA(18:2(9Z,12Z)/0:0); catalyst: Glycerol-3-phosphate acyltransferase 1, mitochondrial (GPAM)
3. LPA(18:2(9Z,12Z)/0:0) + Eicosadienoyl-CoA => Coenzyme A + PA(18:2(9Z,12Z)/20:2(11Z,14Z)); catalyst: 1-acyl-sn-glycerol-3-phosphate acyltransferase alpha (AGPAT1)
4. Water + PA(18:2(9Z,12Z)/20:2(11Z,14Z)) => Phosphate + DG(18:2(9Z,12Z)/20:2(11Z,14Z)/0:0); catalyst: Phosphatidate phosphatase LPIN1 (LPIN1)
5. Docosadienoyl-CoA + DG(18:2(9Z,12Z)/20:2(11Z,14Z)/0:0) => Coenzyme A + TG(18:2(9Z,12Z)/20:2(11Z,14Z)/22:2(13Z,16Z)); catalyst: Diacylglycerol O-acyltransferase 1 (DGAT1)

## Linked pathways
Glycolysis via Dihydroxyacetone phosphate

## Proteins
Glycerol-3-phosphate acyltransferase 1, mitochondrial (GPAM, Q9HCL2); Glycerol-3-phosphate dehydrogenase [NAD(+)], cytoplasmic (GPD1, P21695); 1-acyl-sn-glycerol-3-phosphate acyltransferase alpha (AGPAT1, Q99943); Diacylglycerol O-acyltransferase 1 (DGAT1, O75907); Phosphatidate phosphatase LPIN1 (LPIN1, Q14693)

## Metabolites
Coenzyme A; DG(18:2(9Z,12Z)/20:2(11Z,14Z)/0:0); Dihydroxyacetone phosphate; Docosadienoyl-CoA; Eicosadienoyl-CoA; Glycerol 3-phosphate; Hydrogen Ion; LPA(18:2(9Z,12Z)/0:0); Linoleoyl-CoA; NAD; NADH; PA(18:2(9Z,12Z)/20:2(11Z,14Z)); Phosphate; TG(18:2(9Z,12Z)/20:2(11Z,14Z)/22:2(13Z,16Z)); Water

## References
PMID 18238778, PMID 21873652, PMID 16214399, PMID 8944226, PMID 24549054, PMID 7772607, PMID 14702039, PMID 17974005